modelSCE_EST (edkerk/pcSecYeastSpecies): Transport (part 20 of 50)
Organism: Saccharomyces cerevisiae S288C
9745 reactions and 290 genes.
The model file names no subsystems; reactions are grouped by the subsystem or pathway that their identifiers have in BiGG, VMH, KEGG or MetaCyc, so a group may be only a fragment of its pathway.

reaction | equation | compartment | EC | gene rule | PMID
YDR093W_COPII_ERGL_sec_Ypt1p_Uso1p_bug1p_Bet3p_Bet5p_Trs20p_Trs23p_Trs31p_Trs33p_complex: YDR093W_COPII_common_ERGLA_Ypt1p_Uso1p_bug1p_Bet3p_Bet5p_Trs20p_Trs23p_Trs31p_Trs33p COPII fusion | H2O [cytoplasm] + GTP [cytoplasm] + YDR093W_COP_coated [cytoplasm] => H+ [cytoplasm] + phosphate [cytoplasm] + GDP [cytoplasm] + YDR093W [Golgi] | several | - | - | -
YDR093W_LDSV_sec_Arf1p_Sec3p_Sec5p_Sec6p_Sec8p_Sec10p_Sec15p_Exo70p_Exo84p_Sec4p_Chc1p_Clc1p_complex: YDR093W mature LDSV Arf1p Sec3p Sec5p Sec6p Sec8p Sec10p Sec15p Exo70p Exo84p Sec4p Chc1p Clc1p | H2O [cytoplasm] + GTP [cytoplasm] + YDR093W_mature [Golgi] => H+ [cytoplasm] + phosphate [cytoplasm] + GDP [cytoplasm] + YDR093W_folding [cell envelope] | several | - | - | -
r_4457_fwd_complex_formation | YDR093W_folding [cell envelope] => r_4457_fwd_complex [cytoplasm] | several | - | - | -
r_4457_rvs_complex_formation | YDR093W_folding [cell envelope] => r_4457_rvs_complex [cytoplasm] | several | - | - | -
YDR098C_importing_n: Importing YDR098C into n | YDR098C_peptide [cytoplasm] => YDR098C_peptide [nucleus] | several | - | - | -
YDR098C_subunit_export_n: export YDR098C subunit from n | YDR098C_subunit [nucleus] => YDR098C_subunit [cytoplasm] | several | - | - | -
YDR105C_co_translation_TC_sec_SPC_complex: YDR105C Signal peptidase | H2O [cytoplasm] + YDR105C_translocate_3 [cytoplasm] => YDR105C [endoplasmic reticulum] + YDR105C_sp [endoplasmic reticulum] | several | - | - | -
YDR105C_export_sp_to_c: YDR105C_export sp to cytosol | YDR105C_sp [endoplasmic reticulum] => YDR105C_sp [cytoplasm] | several | - | - | -
YDR105C_ERADL_sec_Sbh1p_Sss1p_Ssh1p_Cdc48p_Ubx2p_Ufd1p_Npl4p_complex: YDR105C_Survaliancecplx formation of misfoled protein_Yos9p_Hrd1p_Hrd3p | 8 Ubiquitin_for_Transfer [cytoplasm] + YDR105C_misf_G5 [endoplasmic reticulum] => 8 Ubiquitin [cytoplasm] + YDR105C_misf_G6 [cytoplasm] | several | - | - | -
YDR105C_COPII_ERGL_sec_Sec13p_Sec31p_Sec16p_Sed4p_Sec5p_Sec17p_complex: YDR105C_COPII_common_ERGLA_Sec12p_Sar1p_Sec23p_Sec24p_Erv29p COPII formation | YDR105C_COP_coated [endoplasmic reticulum] => YDR105C_COP_coated [cytoplasm] | several | - | - | -
YDR105C_COPII_ERGL_sec_Ypt1p_Uso1p_bug1p_Bet3p_Bet5p_Trs20p_Trs23p_Trs31p_Trs33p_complex: YDR105C_COPII_common_ERGLA_Ypt1p_Uso1p_bug1p_Bet3p_Bet5p_Trs20p_Trs23p_Trs31p_Trs33p COPII fusion | H2O [cytoplasm] + GTP [cytoplasm] + YDR105C_COP_coated [cytoplasm] => H+ [cytoplasm] + phosphate [cytoplasm] + GDP [cytoplasm] + YDR105C [Golgi] | several | - | - | -
YDR105C_CPYI_sec_Gga1p_Gga2p_Arf1p_Apl4p_Apl2p_Apm1p_Aps1p_Chc1p_Clc1p_Pep12p_Vps45p_Vps5p_Swa2p_complex: YDR105C mature CPYI Gga1p Gga2p Arf1p Apl4p Apl2p Apm1p Aps1p Chc1p Clc1p Pep12p Vps45p Vps5p Swa2p | 4 H2O [cytoplasm] + 4 GTP [cytoplasm] + YDR105C_mature [Golgi] => 4 H+ [cytoplasm] + 4 phosphate [cytoplasm] + 4 GDP [cytoplasm] + YDR105C_mature_CPY_G1 [vacuole] | several | - | - | -
YDR105C_CPYII_sec_Vps4p_Vps27p_Apl6p_Aps3p_Apm3p_Apl5p_Vam3p_complex: YDR105C mature CPYII Vps4p Vps27p Apl6p Aps3p Apm3p Apl5p Vam3p | H2O [cytoplasm] + ATP [cytoplasm] + YDR105C_mature_CPY_G1 [vacuole] => H+ [cytoplasm] + phosphate [cytoplasm] + ADP [cytoplasm] + YDR105C_folding [vacuole] | several | - | - | -
r_1217_6_fwd_complex_formation | YDR105C_folding [vacuole] => r_1217_6_fwd_complex [cytoplasm] | several | - | - | -
r_1217_6_rvs_complex_formation | YDR105C_folding [vacuole] => r_1217_6_rvs_complex [cytoplasm] | several | - | - | -
YDR135C_Post_translation_PSTA_sec_BIP_NEFS_complex | 38 H2O [cytoplasm] + 38 ATP [cytoplasm] + YDR135C_translocate_3 [cytoplasm] => 38 H+ [cytoplasm] + 38 phosphate [cytoplasm] + 38 ADP [cytoplasm] + YDR135C [endoplasmic reticulum] | several | - | - | -
YDR135C_ERADL_sec_Sbh1p_Sss1p_Ssh1p_Cdc48p_Ubx2p_Ufd1p_Npl4p_complex: YDR135C_Survaliancecplx formation of misfoled protein_Yos9p_Hrd1p_Hrd3p | 8 Ubiquitin_for_Transfer [cytoplasm] + YDR135C_misf_G5 [endoplasmic reticulum] => 8 Ubiquitin [cytoplasm] + YDR135C_misf_G6 [cytoplasm] | several | - | - | -
YDR135C_COPII_ERGL_sec_Sec13p_Sec31p_Sec16p_Sed4p_Sec5p_Sec17p_complex: YDR135C_COPII_common_ERGLA_Sec12p_Sar1p_Sec23p_Sec24p_Erv29p COPII formation | YDR135C_COP_coated [endoplasmic reticulum] => YDR135C_COP_coated [cytoplasm] | several | - | - | -
YDR135C_COPII_ERGL_sec_Ypt1p_Uso1p_bug1p_Bet3p_Bet5p_Trs20p_Trs23p_Trs31p_Trs33p_complex: YDR135C_COPII_common_ERGLA_Ypt1p_Uso1p_bug1p_Bet3p_Bet5p_Trs20p_Trs23p_Trs31p_Trs33p COPII fusion | H2O [cytoplasm] + GTP [cytoplasm] + YDR135C_COP_coated [cytoplasm] => H+ [cytoplasm] + phosphate [cytoplasm] + GDP [cytoplasm] + YDR135C [Golgi] | several | - | - | -
YDR135C_ALPtransport_sec_Apl6p_Aps3p_Apm3p_Apl5p_Vam3p_Clc1p_Chc1p_Arf1p_Swa2p_Vps1p_complex: YDR135C_mature_Direct vacuol transit pathway_Apl6p_Aps3p_Apm3p_Apl5p_Vam3p_Clc1p_Chc1p_Arf1p_Swa2p_Vps1p | 4 H2O [cytoplasm] + 4 GTP [cytoplasm] + YDR135C_mature [Golgi] => 4 H+ [cytoplasm] + 4 phosphate [cytoplasm] + 4 GDP [cytoplasm] + YDR135C_folding [vacuolar membrane] | several | - | - | -
r_0964_complex_formation | YDR135C_folding [vacuolar membrane] => r_0964_complex [cytoplasm] | several | - | - | -
r_1168_1_fwd_complex_formation | YDR135C_folding [vacuolar membrane] => r_1168_1_fwd_complex [cytoplasm] | several | - | - | -
r_1168_1_rvs_complex_formation | YDR135C_folding [vacuolar membrane] => r_1168_1_rvs_complex [cytoplasm] | several | - | - | -
YDR148C_importing_m: Importing YDR148C into m | YDR148C_peptide [cytoplasm] => YDR148C_peptide [mitochondrion] | several | - | - | -
YDR148C_subunit_export_m: export YDR148C subunit from m | YDR148C_subunit [mitochondrion] => YDR148C_subunit [cytoplasm] | several | - | - | -
YDR173C_importing_n: Importing YDR173C into n | YDR173C_peptide [cytoplasm] => YDR173C_peptide [nucleus] | several | - | - | -
YDR173C_subunit_export_n: export YDR173C subunit from n | YDR173C_subunit [nucleus] => YDR173C_subunit [cytoplasm] | several | - | - | -
YDR178W_importing_m: Importing YDR178W into m | YDR178W_peptide [cytoplasm] => YDR178W_peptide [mitochondrion] | several | - | - | -
YDR178W_subunit_export_m: export YDR178W subunit from m | YDR178W_subunit [mitochondrion] => YDR178W_subunit [cytoplasm] | several | - | - | -
YDR191W_importing_n: Importing YDR191W into n | YDR191W_peptide [cytoplasm] => YDR191W_peptide [nucleus] | several | - | - | -
YDR191W_subunit_export_n: export YDR191W subunit from n | YDR191W_subunit [nucleus] => YDR191W_subunit [cytoplasm] | several | - | - | -
YDR196C_Post_translation_PSTA_sec_BIP_NEFS_complex | 6 H2O [cytoplasm] + 6 ATP [cytoplasm] + YDR196C_translocate_3 [cytoplasm] => 6 H+ [cytoplasm] + 6 phosphate [cytoplasm] + 6 ADP [cytoplasm] + YDR196C [endoplasmic reticulum] | several | - | - | -
YDR196C_ERADL_sec_Sbh1p_Sss1p_Ssh1p_Cdc48p_Ubx2p_Ufd1p_Npl4p_complex: YDR196C_Survaliancecplx formation of misfoled protein_Yos9p_Hrd1p_Hrd3p | 8 Ubiquitin_for_Transfer [cytoplasm] + YDR196C_misf_G5 [endoplasmic reticulum] => 8 Ubiquitin [cytoplasm] + YDR196C_misf_G6 [cytoplasm] | several | - | - | -
YDR196C_COPII_ERGL_sec_Sec13p_Sec31p_Sec16p_Sed4p_Sec5p_Sec17p_complex: YDR196C_COPII_common_ERGLA_Sec12p_Sar1p_Sec23p_Sec24p_Erv29p COPII formation | YDR196C_COP_coated [endoplasmic reticulum] => YDR196C_COP_coated [cytoplasm] | several | - | - | -
YDR196C_COPII_ERGL_sec_Ypt1p_Uso1p_bug1p_Bet3p_Bet5p_Trs20p_Trs23p_Trs31p_Trs33p_complex: YDR196C_COPII_common_ERGLA_Ypt1p_Uso1p_bug1p_Bet3p_Bet5p_Trs20p_Trs23p_Trs31p_Trs33p COPII fusion | H2O [cytoplasm] + GTP [cytoplasm] + YDR196C_COP_coated [cytoplasm] => H+ [cytoplasm] + phosphate [cytoplasm] + GDP [cytoplasm] + YDR196C [Golgi] | several | - | - | -
YDR196C_GLER_COPI_formation_sec_Arf1p_Gea1p_Gea2p_Rer1p_Erd2p_Cop1p_Sec26p_Sec27p_Sec21p_Ret2p_Sec28p_Ret3p_complex: YDR196C mature GLER COPI formation Arf1p Gea1p Gea2p Rer1p Erd2p Cop1p Sec26p Sec27p Sec21p Ret2p Sec28p Ret3p | 2 H2O [cytoplasm] + 2 GTP [cytoplasm] + YDR196C_mature [Golgi] => 2 H+ [cytoplasm] + 2 phosphate [cytoplasm] + 2 GDP [cytoplasm] + YDR196C_mature_COPI_G1 [cytoplasm] | several | - | - | -
YDR196C_GLER_COPI_uncoating_and_fission_sec_Rer1p_Ret2p_Cop1p_Sec27p_Sec21p_Bet1p_complex: YDR196C mature GLER COPI uncoating and fission Rer1p Ret2p Cop1p Sec27p Sec21p Bet1p | YDR196C_mature_COPI_G1 [cytoplasm] => YDR196C_mature [endoplasmic reticulum] | several | - | - | -
YDR204W_importing_m: Importing YDR204W into m | YDR204W_peptide [cytoplasm] => YDR204W_peptide [mitochondrion] | several | - | - | -
YDR204W_subunit_export_m: export YDR204W subunit from m | YDR204W_subunit [mitochondrion] => YDR204W_subunit [cytoplasm] | several | - | - | -
YDR208W_importing_n: Importing YDR208W into n | YDR208W_peptide [cytoplasm] => YDR208W_peptide [nucleus] | several | - | - | -
YDR208W_subunit_export_n: export YDR208W subunit from n | YDR208W_subunit [nucleus] => YDR208W_subunit [cytoplasm] | several | - | - | -
YDR231C_importing_m: Importing YDR231C into m | YDR231C_peptide [cytoplasm] => YDR231C_peptide [mitochondrion] | several | - | - | -
YDR231C_subunit_export_m: export YDR231C subunit from m | YDR231C_subunit [mitochondrion] => YDR231C_subunit [cytoplasm] | several | - | - | -
YDR232W_importing_m: Importing YDR232W into m | YDR232W_peptide [cytoplasm] => YDR232W_peptide [mitochondrion] | several | - | - | -
YDR232W_subunit_export_m: export YDR232W subunit from m | YDR232W_subunit [mitochondrion] => YDR232W_subunit [cytoplasm] | several | - | - | -
YDR234W_importing_m: Importing YDR234W into m | YDR234W_peptide [cytoplasm] => YDR234W_peptide [mitochondrion] | several | - | - | -
YDR234W_subunit_export_m: export YDR234W subunit from m | YDR234W_subunit [mitochondrion] => YDR234W_subunit [cytoplasm] | several | - | - | -
YDR236C_importing_m: Importing YDR236C into m | YDR236C_peptide [cytoplasm] => YDR236C_peptide [mitochondrion] | several | - | - | -
YDR236C_subunit_export_m: export YDR236C subunit from m | YDR236C_subunit [mitochondrion] => YDR236C_subunit [cytoplasm] | several | - | - | -
YDR256C_importing_m: Importing YDR256C into m | YDR256C_peptide [cytoplasm] => YDR256C_peptide [mitochondrion] | several | - | - | -
YDR256C_subunit_export_m: export YDR256C subunit from m | YDR256C_subunit [mitochondrion] => YDR256C_subunit [cytoplasm] | several | - | - | -
YDR261C_co_translation_TC_sec_SPC_complex: YDR261C Signal peptidase | H2O [cytoplasm] + YDR261C_translocate_3 [cytoplasm] => YDR261C [endoplasmic reticulum] + YDR261C_sp [endoplasmic reticulum] | several | - | - | -
YDR261C_export_sp_to_c: YDR261C_export sp to cytosol | YDR261C_sp [endoplasmic reticulum] => YDR261C_sp [cytoplasm] | several | - | - | -
YDR261C_ERADL_sec_Sbh1p_Sss1p_Ssh1p_Cdc48p_Ubx2p_Ufd1p_Npl4p_complex: YDR261C_M9_Survaliancecplx formation of misfoled protein_Yos9p_Hrd1p_Hrd3p | 8 Ubiquitin_for_Transfer [cytoplasm] + YDR261C_M9_misf_G5 [endoplasmic reticulum] => 8 Ubiquitin [cytoplasm] + YDR261C_M9_misf_G6 [cytoplasm] | several | - | - | -
YDR261C_ERAD7A_sec_Dsk2p_Rad23p_Png1p_Uba1p_complex: YDR261C M9 ERAD sec Dsk2p Rad23p Png1p Uba1p complex | YDR261C_M9_misf_G6 [cytoplasm] => 30 N-acetyl-alpha-D-glucosamine 1-phosphate [cytoplasm] + 105 D-mannose [endoplasmic reticulum] + YDR261C_misfolding [cytoplasm] | several | - | - | -
YDR261C_COPII_ERGL_sec_Sec13p_Sec31p_Sec16p_Sed4p_Sec5p_Sec17p_complex: YDR261C_M8_COPII_common_ERGLA_Sec12p_Sar1p_Sec23p_Sec24p_Erv29p COPII formation | YDR261C_M8_COP_coated [endoplasmic reticulum] => YDR261C_M8_COP_coated [cytoplasm] | several | - | - | -
YDR261C_COPII_ERGL_sec_Ypt1p_Uso1p_bug1p_Bet3p_Bet5p_Trs20p_Trs23p_Trs31p_Trs33p_complex: YDR261C_M8_COPII_common_ERGLA_Ypt1p_Uso1p_bug1p_Bet3p_Bet5p_Trs20p_Trs23p_Trs31p_Trs33p COPII fusion | H2O [cytoplasm] + GTP [cytoplasm] + YDR261C_M8_COP_coated [cytoplasm] => H+ [cytoplasm] + phosphate [cytoplasm] + GDP [cytoplasm] + YDR261C_M8 [Golgi] | several | - | - | -
YDR261C_LDSV_sec_Arf1p_Sec3p_Sec5p_Sec6p_Sec8p_Sec10p_Sec15p_Exo70p_Exo84p_Sec4p_Chc1p_Clc1p_complex: YDR261C M8 GNG G4 mature LDSV Arf1p Sec3p Sec5p Sec6p Sec8p Sec10p Sec15p Exo70p Exo84p Sec4p Chc1p Clc1p | H2O [cytoplasm] + GTP [cytoplasm] + YDR261C_M8_GNG_G4_mature [Golgi] => H+ [cytoplasm] + phosphate [cytoplasm] + GDP [cytoplasm] + YDR261C_folding [cell envelope] | several | - | - | -
r_0370_1_complex_formation | YDR261C_folding [cell envelope] => r_0370_1_complex [cytoplasm] | several | - | - | -
YDR268W_importing_m: Importing YDR268W into m | YDR268W_peptide [cytoplasm] => YDR268W_peptide [mitochondrion] | several | - | - | -
YDR268W_subunit_export_m: export YDR268W subunit from m | YDR268W_subunit [mitochondrion] => YDR268W_subunit [cytoplasm] | several | - | - | -
YDR270W_Post_translation_PSTA_sec_BIP_NEFS_complex | 25 H2O [cytoplasm] + 25 ATP [cytoplasm] + YDR270W_translocate_3 [cytoplasm] => 25 H+ [cytoplasm] + 25 phosphate [cytoplasm] + 25 ADP [cytoplasm] + YDR270W [endoplasmic reticulum] | several | - | - | -
YDR270W_ERADL_sec_Sbh1p_Sss1p_Ssh1p_Cdc48p_Ubx2p_Ufd1p_Npl4p_complex: YDR270W_Survaliancecplx formation of misfoled protein_Yos9p_Hrd1p_Hrd3p | 8 Ubiquitin_for_Transfer [cytoplasm] + YDR270W_misf_G5 [endoplasmic reticulum] => 8 Ubiquitin [cytoplasm] + YDR270W_misf_G6 [cytoplasm] | several | - | - | -
YDR270W_COPII_ERGL_sec_Sec13p_Sec31p_Sec16p_Sed4p_Sec5p_Sec17p_complex: YDR270W_COPII_common_ERGLA_Sec12p_Sar1p_Sec23p_Sec24p_Erv29p COPII formation | YDR270W_COP_coated [endoplasmic reticulum] => YDR270W_COP_coated [cytoplasm] | several | - | - | -
YDR270W_COPII_ERGL_sec_Ypt1p_Uso1p_bug1p_Bet3p_Bet5p_Trs20p_Trs23p_Trs31p_Trs33p_complex: YDR270W_COPII_common_ERGLA_Ypt1p_Uso1p_bug1p_Bet3p_Bet5p_Trs20p_Trs23p_Trs31p_Trs33p COPII fusion | H2O [cytoplasm] + GTP [cytoplasm] + YDR270W_COP_coated [cytoplasm] => H+ [cytoplasm] + phosphate [cytoplasm] + GDP [cytoplasm] + YDR270W [Golgi] | several | - | - | -
YDR284C_co_translation_TC_sec_SPC_complex: YDR284C Signal peptidase | H2O [cytoplasm] + YDR284C_translocate_3 [cytoplasm] => YDR284C [endoplasmic reticulum] + YDR284C_sp [endoplasmic reticulum] | several | - | - | -
YDR284C_export_sp_to_c: YDR284C_export sp to cytosol | YDR284C_sp [endoplasmic reticulum] => YDR284C_sp [cytoplasm] | several | - | - | -
YDR284C_ERADL_sec_Sbh1p_Sss1p_Ssh1p_Cdc48p_Ubx2p_Ufd1p_Npl4p_complex: YDR284C_Survaliancecplx formation of misfoled protein_Yos9p_Hrd1p_Hrd3p | 8 Ubiquitin_for_Transfer [cytoplasm] + YDR284C_misf_G5 [endoplasmic reticulum] => 8 Ubiquitin [cytoplasm] + YDR284C_misf_G6 [cytoplasm] | several | - | - | -
YDR284C_COPII_ERGL_sec_Sec13p_Sec31p_Sec16p_Sed4p_Sec5p_Sec17p_complex: YDR284C_COPII_common_ERGLA_Sec12p_Sar1p_Sec23p_Sec24p_Erv29p COPII formation | YDR284C_COP_coated [endoplasmic reticulum] => YDR284C_COP_coated [cytoplasm] | several | - | - | -
YDR284C_COPII_ERGL_sec_Ypt1p_Uso1p_bug1p_Bet3p_Bet5p_Trs20p_Trs23p_Trs31p_Trs33p_complex: YDR284C_COPII_common_ERGLA_Ypt1p_Uso1p_bug1p_Bet3p_Bet5p_Trs20p_Trs23p_Trs31p_Trs33p COPII fusion | H2O [cytoplasm] + GTP [cytoplasm] + YDR284C_COP_coated [cytoplasm] => H+ [cytoplasm] + phosphate [cytoplasm] + GDP [cytoplasm] + YDR284C [Golgi] | several | - | - | -
YDR284C_LDSV_sec_Arf1p_Sec3p_Sec5p_Sec6p_Sec8p_Sec10p_Sec15p_Exo70p_Exo84p_Sec4p_Chc1p_Clc1p_complex: YDR284C mature LDSV Arf1p Sec3p Sec5p Sec6p Sec8p Sec10p Sec15p Exo70p Exo84p Sec4p Chc1p Clc1p | H2O [cytoplasm] + GTP [cytoplasm] + YDR284C_mature [Golgi] => H+ [cytoplasm] + phosphate [cytoplasm] + GDP [cytoplasm] + YDR284C_folding [cell envelope] | several | - | - | -
r_2352_complex_formation | YDR284C_folding [cell envelope] => r_2352_complex [cytoplasm] | several | - | - | -
r_2353_complex_formation | YDR284C_folding [cell envelope] => r_2353_complex [cytoplasm] | several | - | - | -
r_2354_complex_formation | YDR284C_folding [cell envelope] => r_2354_complex [cytoplasm] | several | - | - | -
r_2355_complex_formation | YDR284C_folding [cell envelope] => r_2355_complex [cytoplasm] | several | - | - | -
r_2356_complex_formation | YDR284C_folding [cell envelope] => r_2356_complex [cytoplasm] | several | - | - | -
r_2357_complex_formation | YDR284C_folding [cell envelope] => r_2357_complex [cytoplasm] | several | - | - | -
r_2358_complex_formation | YDR284C_folding [cell envelope] => r_2358_complex [cytoplasm] | several | - | - | -
r_2359_complex_formation | YDR284C_folding [cell envelope] => r_2359_complex [cytoplasm] | several | - | - | -
r_3224_complex_formation | YDR284C_folding [cell envelope] => r_3224_complex [cytoplasm] | several | - | - | -
r_3225_complex_formation | YDR284C_folding [cell envelope] => r_3225_complex [cytoplasm] | several | - | - | -
r_3226_complex_formation | YDR284C_folding [cell envelope] => r_3226_complex [cytoplasm] | several | - | - | -
r_3227_complex_formation | YDR284C_folding [cell envelope] => r_3227_complex [cytoplasm] | several | - | - | -
r_3228_complex_formation | YDR284C_folding [cell envelope] => r_3228_complex [cytoplasm] | several | - | - | -
r_3229_complex_formation | YDR284C_folding [cell envelope] => r_3229_complex [cytoplasm] | several | - | - | -
r_3230_complex_formation | YDR284C_folding [cell envelope] => r_3230_complex [cytoplasm] | several | - | - | -
r_3231_complex_formation | YDR284C_folding [cell envelope] => r_3231_complex [cytoplasm] | several | - | - | -
r_3244_complex_formation | YDR284C_folding [cell envelope] => r_3244_complex [cytoplasm] | several | - | - | -
r_3245_complex_formation | YDR284C_folding [cell envelope] => r_3245_complex [cytoplasm] | several | - | - | -
r_3246_complex_formation | YDR284C_folding [cell envelope] => r_3246_complex [cytoplasm] | several | - | - | -
r_3247_complex_formation | YDR284C_folding [cell envelope] => r_3247_complex [cytoplasm] | several | - | - | -
YDR294C_Post_translation_PSTA_sec_BIP_NEFS_complex | 15 H2O [cytoplasm] + 15 ATP [cytoplasm] + YDR294C_translocate_3 [cytoplasm] => 15 H+ [cytoplasm] + 15 phosphate [cytoplasm] + 15 ADP [cytoplasm] + YDR294C [endoplasmic reticulum] | several | - | - | -
YDR294C_ERADL_sec_Sbh1p_Sss1p_Ssh1p_Cdc48p_Ubx2p_Ufd1p_Npl4p_complex: YDR294C_Survaliancecplx formation of misfoled protein_Yos9p_Hrd1p_Hrd3p | 8 Ubiquitin_for_Transfer [cytoplasm] + YDR294C_misf_G5 [endoplasmic reticulum] => 8 Ubiquitin [cytoplasm] + YDR294C_misf_G6 [cytoplasm] | several | - | - | -
YDR294C_COPII_ERGL_sec_Sec13p_Sec31p_Sec16p_Sed4p_Sec5p_Sec17p_complex: YDR294C_COPII_common_ERGLA_Sec12p_Sar1p_Sec23p_Sec24p_Erv29p COPII formation | YDR294C_COP_coated [endoplasmic reticulum] => YDR294C_COP_coated [cytoplasm] | several | - | - | -
YDR294C_COPII_ERGL_sec_Ypt1p_Uso1p_bug1p_Bet3p_Bet5p_Trs20p_Trs23p_Trs31p_Trs33p_complex: YDR294C_COPII_common_ERGLA_Ypt1p_Uso1p_bug1p_Bet3p_Bet5p_Trs20p_Trs23p_Trs31p_Trs33p COPII fusion | H2O [cytoplasm] + GTP [cytoplasm] + YDR294C_COP_coated [cytoplasm] => H+ [cytoplasm] + phosphate [cytoplasm] + GDP [cytoplasm] + YDR294C [Golgi] | several | - | - | -
YDR294C_GLER_COPI_formation_sec_Arf1p_Gea1p_Gea2p_Rer1p_Erd2p_Cop1p_Sec26p_Sec27p_Sec21p_Ret2p_Sec28p_Ret3p_complex: YDR294C mature GLER COPI formation Arf1p Gea1p Gea2p Rer1p Erd2p Cop1p Sec26p Sec27p Sec21p Ret2p Sec28p Ret3p | 2 H2O [cytoplasm] + 2 GTP [cytoplasm] + YDR294C_mature [Golgi] => 2 H+ [cytoplasm] + 2 phosphate [cytoplasm] + 2 GDP [cytoplasm] + YDR294C_mature_COPI_G1 [cytoplasm] | several | - | - | -
YDR294C_GLER_COPI_uncoating_and_fission_sec_Rer1p_Ret2p_Cop1p_Sec27p_Sec21p_Bet1p_complex: YDR294C mature GLER COPI uncoating and fission Rer1p Ret2p Cop1p Sec27p Sec21p Bet1p | YDR294C_mature_COPI_G1 [cytoplasm] => YDR294C_mature [endoplasmic reticulum] | several | - | - | -
YDR297W_Post_translation_PSTA_sec_BIP_NEFS_complex | 9 H2O [cytoplasm] + 9 ATP [cytoplasm] + YDR297W_translocate_3 [cytoplasm] => 9 H+ [cytoplasm] + 9 phosphate [cytoplasm] + 9 ADP [cytoplasm] + YDR297W [endoplasmic reticulum] | several | - | - | -
YDR297W_ERADM_sec_Sbh1p_Sss1p_Ssh1p_Cdc48p_Ubx2p_Ufd1p_Npl4p_complex | 8 Ubiquitin_for_Transfer [cytoplasm] + YDR297W_misf_G5 [endoplasmic reticulum] => 8 Ubiquitin [cytoplasm] + YDR297W_misf_G6 [cytoplasm] | several | - | - | -
YDR297W_COPII_ERGL_sec_Sec13p_Sec31p_Sec16p_Sed4p_Sec5p_Sec17p_complex: YDR297W_COPII_common_ERGLA_Sec12p_Sar1p_Sec23p_Sec24p_Erv29p COPII formation | YDR297W_COP_coated [endoplasmic reticulum] => YDR297W_COP_coated [cytoplasm] | several | - | - | -
YDR297W_COPII_ERGL_sec_Ypt1p_Uso1p_bug1p_Bet3p_Bet5p_Trs20p_Trs23p_Trs31p_Trs33p_complex: YDR297W_COPII_common_ERGLA_Ypt1p_Uso1p_bug1p_Bet3p_Bet5p_Trs20p_Trs23p_Trs31p_Trs33p COPII fusion | H2O [cytoplasm] + GTP [cytoplasm] + YDR297W_COP_coated [cytoplasm] => H+ [cytoplasm] + phosphate [cytoplasm] + GDP [cytoplasm] + YDR297W [Golgi] | several | - | - | -
YDR297W_GLER_COPI_formation_sec_Arf1p_Gea1p_Gea2p_Rer1p_Erd2p_Cop1p_Sec26p_Sec27p_Sec21p_Ret2p_Sec28p_Ret3p_complex: YDR297W mature GLER COPI formation Arf1p Gea1p Gea2p Rer1p Erd2p Cop1p Sec26p Sec27p Sec21p Ret2p Sec28p Ret3p | 2 H2O [cytoplasm] + 2 GTP [cytoplasm] + YDR297W_mature [Golgi] => 2 H+ [cytoplasm] + 2 phosphate [cytoplasm] + 2 GDP [cytoplasm] + YDR297W_mature_COPI_G1 [cytoplasm] | several | - | - | -
YDR297W_GLER_COPI_uncoating_and_fission_sec_Rer1p_Ret2p_Cop1p_Sec27p_Sec21p_Bet1p_complex: YDR297W mature GLER COPI uncoating and fission Rer1p Ret2p Cop1p Sec27p Sec21p Bet1p | YDR297W_mature_COPI_G1 [cytoplasm] => YDR297W_mature [endoplasmic reticulum] | several | - | - | -
YDR297W_GLER3_Final_demand: YDR297W_mature_GLER3_final demand | YDR297W_mature [endoplasmic reticulum] => YDR297W_folding [endoplasmic reticulum membrane] | several | - | - | -
r_0259_complex_formation | YDR297W_folding [endoplasmic reticulum membrane] => r_0259_complex [cytoplasm] | several | - | - | -
r_0261_complex_formation | YDR297W_folding [endoplasmic reticulum membrane] => r_0261_complex [cytoplasm] | several | - | - | -
r_0922_complex_formation | YDR297W_folding [endoplasmic reticulum membrane] => r_0922_complex [cytoplasm] | several | - | - | -
YDR298C_importing_m: Importing YDR298C into m | YDR298C_peptide [cytoplasm] => YDR298C_peptide [mitochondrion] | several | - | - | -
YDR298C_subunit_export_m: export YDR298C subunit from m | YDR298C_subunit [mitochondrion] => YDR298C_subunit [cytoplasm] | several | - | - | -
YDR302W_Post_translation_PSTA_sec_BIP_NEFS_complex | 6 H2O [cytoplasm] + 6 ATP [cytoplasm] + YDR302W_translocate_3 [cytoplasm] => 6 H+ [cytoplasm] + 6 phosphate [cytoplasm] + 6 ADP [cytoplasm] + YDR302W [endoplasmic reticulum] | several | - | - | -
YDR302W_ERADM_sec_Sbh1p_Sss1p_Ssh1p_Cdc48p_Ubx2p_Ufd1p_Npl4p_complex | 8 Ubiquitin_for_Transfer [cytoplasm] + YDR302W_misf_G5 [endoplasmic reticulum] => 8 Ubiquitin [cytoplasm] + YDR302W_misf_G6 [cytoplasm] | several | - | - | -
YDR302W_COPII_ERGL_sec_Sec13p_Sec31p_Sec16p_Sed4p_Sec5p_Sec17p_complex: YDR302W_COPII_common_ERGLA_Sec12p_Sar1p_Sec23p_Sec24p_Erv29p COPII formation | YDR302W_COP_coated [endoplasmic reticulum] => YDR302W_COP_coated [cytoplasm] | several | - | - | -
YDR302W_COPII_ERGL_sec_Ypt1p_Uso1p_bug1p_Bet3p_Bet5p_Trs20p_Trs23p_Trs31p_Trs33p_complex: YDR302W_COPII_common_ERGLA_Ypt1p_Uso1p_bug1p_Bet3p_Bet5p_Trs20p_Trs23p_Trs31p_Trs33p COPII fusion | H2O [cytoplasm] + GTP [cytoplasm] + YDR302W_COP_coated [cytoplasm] => H+ [cytoplasm] + phosphate [cytoplasm] + GDP [cytoplasm] + YDR302W [Golgi] | several | - | - | -
YDR302W_GLER_COPI_formation_sec_Arf1p_Gea1p_Gea2p_Rer1p_Erd2p_Cop1p_Sec26p_Sec27p_Sec21p_Ret2p_Sec28p_Ret3p_complex: YDR302W mature GLER COPI formation Arf1p Gea1p Gea2p Rer1p Erd2p Cop1p Sec26p Sec27p Sec21p Ret2p Sec28p Ret3p | 2 H2O [cytoplasm] + 2 GTP [cytoplasm] + YDR302W_mature [Golgi] => 2 H+ [cytoplasm] + 2 phosphate [cytoplasm] + 2 GDP [cytoplasm] + YDR302W_mature_COPI_G1 [cytoplasm] | several | - | - | -
YDR302W_GLER_COPI_uncoating_and_fission_sec_Rer1p_Ret2p_Cop1p_Sec27p_Sec21p_Bet1p_complex: YDR302W mature GLER COPI uncoating and fission Rer1p Ret2p Cop1p Sec27p Sec21p Bet1p | YDR302W_mature_COPI_G1 [cytoplasm] => YDR302W_mature [endoplasmic reticulum] | several | - | - | -
YDR302W_GLER3_Final_demand: YDR302W_mature_GLER3_final demand | YDR302W_mature [endoplasmic reticulum] => YDR302W_folding [endoplasmic reticulum membrane] | several | - | - | -
r_0523_1_fwd_complex_formation | YDR302W_folding [endoplasmic reticulum membrane] => r_0523_1_fwd_complex [cytoplasm] | several | - | - | -
r_0523_1_rvs_complex_formation | YDR302W_folding [endoplasmic reticulum membrane] => r_0523_1_rvs_complex [cytoplasm] | several | - | - | -
r_4709_2_complex_formation | YDR302W_folding [endoplasmic reticulum membrane] => r_4709_2_complex [cytoplasm] | several | - | - | -
r_4710_2_complex_formation | YDR302W_folding [endoplasmic reticulum membrane] => r_4710_2_complex [cytoplasm] | several | - | - | -
YDR315C_importing_n: Importing YDR315C into n | YDR315C_peptide [cytoplasm] => YDR315C_peptide [nucleus] | several | - | - | -
YDR315C_subunit_export_n: export YDR315C subunit from n | YDR315C_subunit [nucleus] => YDR315C_subunit [cytoplasm] | several | - | - | -
YDR322C_A_importing_m: Importing YDR322C_A into m | YDR322C_A_peptide [cytoplasm] => YDR322C_A_peptide [mitochondrion] | several | - | - | -
YDR322C_A_subunit_export_m: export YDR322C_A subunit from m | YDR322C_A_subunit [mitochondrion] => YDR322C_A_subunit [cytoplasm] | several | - | - | -
YDR342C_Post_translation_PSTA_sec_BIP_NEFS_complex | 14 H2O [cytoplasm] + 14 ATP [cytoplasm] + YDR342C_translocate_3 [cytoplasm] => 14 H+ [cytoplasm] + 14 phosphate [cytoplasm] + 14 ADP [cytoplasm] + YDR342C [endoplasmic reticulum] | several | - | - | -
YDR342C_ERADL_sec_Sbh1p_Sss1p_Ssh1p_Cdc48p_Ubx2p_Ufd1p_Npl4p_complex: YDR342C_M9_Survaliancecplx formation of misfoled protein_Yos9p_Hrd1p_Hrd3p | 8 Ubiquitin_for_Transfer [cytoplasm] + YDR342C_M9_misf_G5 [endoplasmic reticulum] => 8 Ubiquitin [cytoplasm] + YDR342C_M9_misf_G6 [cytoplasm] | several | - | - | -
YDR342C_ERAD7A_sec_Dsk2p_Rad23p_Png1p_Uba1p_complex: YDR342C M9 ERAD sec Dsk2p Rad23p Png1p Uba1p complex | YDR342C_M9_misf_G6 [cytoplasm] => 4 N-acetyl-alpha-D-glucosamine 1-phosphate [cytoplasm] + 14 D-mannose [endoplasmic reticulum] + YDR342C_misfolding [cytoplasm] | several | - | - | -
YDR342C_COPII_ERGL_sec_Sec13p_Sec31p_Sec16p_Sed4p_Sec5p_Sec17p_complex: YDR342C_M8_COPII_common_ERGLA_Sec12p_Sar1p_Sec23p_Sec24p_Erv29p COPII formation | YDR342C_M8_COP_coated [endoplasmic reticulum] => YDR342C_M8_COP_coated [cytoplasm] | several | - | - | -
YDR342C_COPII_ERGL_sec_Ypt1p_Uso1p_bug1p_Bet3p_Bet5p_Trs20p_Trs23p_Trs31p_Trs33p_complex: YDR342C_M8_COPII_common_ERGLA_Ypt1p_Uso1p_bug1p_Bet3p_Bet5p_Trs20p_Trs23p_Trs31p_Trs33p COPII fusion | H2O [cytoplasm] + GTP [cytoplasm] + YDR342C_M8_COP_coated [cytoplasm] => H+ [cytoplasm] + phosphate [cytoplasm] + GDP [cytoplasm] + YDR342C_M8 [Golgi] | several | - | - | -
YDR342C_LDSV_sec_Arf1p_Sec3p_Sec5p_Sec6p_Sec8p_Sec10p_Sec15p_Exo70p_Exo84p_Sec4p_Chc1p_Clc1p_complex: YDR342C M8 GNG G4 mature LDSV Arf1p Sec3p Sec5p Sec6p Sec8p Sec10p Sec15p Exo70p Exo84p Sec4p Chc1p Clc1p | H2O [cytoplasm] + GTP [cytoplasm] + YDR342C_M8_GNG_G4_mature [Golgi] => H+ [cytoplasm] + phosphate [cytoplasm] + GDP [cytoplasm] + YDR342C_folding [cell envelope] | several | - | - | -
r_1134_2_complex_formation | YDR342C_folding [cell envelope] => r_1134_2_complex [cytoplasm] | several | - | - | -
r_1139_2_complex_formation | YDR342C_folding [cell envelope] => r_1139_2_complex [cytoplasm] | several | - | - | -
r_1166_3_complex_formation | YDR342C_folding [cell envelope] => r_1166_3_complex [cytoplasm] | several | - | - | -
r_1707_1_fwd_complex_formation | YDR342C_folding [cell envelope] => r_1707_1_fwd_complex [cytoplasm] | several | - | - | -
r_1707_1_rvs_complex_formation | YDR342C_folding [cell envelope] => r_1707_1_rvs_complex [cytoplasm] | several | - | - | -
r_1877_1_fwd_complex_formation | YDR342C_folding [cell envelope] => r_1877_1_fwd_complex [cytoplasm] | several | - | - | -
r_1877_1_rvs_complex_formation | YDR342C_folding [cell envelope] => r_1877_1_rvs_complex [cytoplasm] | several | - | - | -
r_1910_2_fwd_complex_formation | YDR342C_folding [cell envelope] => r_1910_2_fwd_complex [cytoplasm] | several | - | - | -
r_1910_2_rvs_complex_formation | YDR342C_folding [cell envelope] => r_1910_2_rvs_complex [cytoplasm] | several | - | - | -
r_2041_1_complex_formation | YDR342C_folding [cell envelope] => r_2041_1_complex [cytoplasm] | several | - | - | -
r_4395_2_fwd_complex_formation | YDR342C_folding [cell envelope] => r_4395_2_fwd_complex [cytoplasm] | several | - | - | -
r_4395_2_rvs_complex_formation | YDR342C_folding [cell envelope] => r_4395_2_rvs_complex [cytoplasm] | several | - | - | -
r_4468_1_fwd_complex_formation | YDR342C_folding [cell envelope] => r_4468_1_fwd_complex [cytoplasm] | several | - | - | -
r_4468_1_rvs_complex_formation | YDR342C_folding [cell envelope] => r_4468_1_rvs_complex [cytoplasm] | several | - | - | -
YDR343C_Post_translation_PSTA_sec_BIP_NEFS_complex | 14 H2O [cytoplasm] + 14 ATP [cytoplasm] + YDR343C_translocate_3 [cytoplasm] => 14 H+ [cytoplasm] + 14 phosphate [cytoplasm] + 14 ADP [cytoplasm] + YDR343C [endoplasmic reticulum] | several | - | - | -
YDR343C_ERADL_sec_Sbh1p_Sss1p_Ssh1p_Cdc48p_Ubx2p_Ufd1p_Npl4p_complex: YDR343C_M9_Survaliancecplx formation of misfoled protein_Yos9p_Hrd1p_Hrd3p | 8 Ubiquitin_for_Transfer [cytoplasm] + YDR343C_M9_misf_G5 [endoplasmic reticulum] => 8 Ubiquitin [cytoplasm] + YDR343C_M9_misf_G6 [cytoplasm] | several | - | - | -
YDR343C_ERAD7A_sec_Dsk2p_Rad23p_Png1p_Uba1p_complex: YDR343C M9 ERAD sec Dsk2p Rad23p Png1p Uba1p complex | YDR343C_M9_misf_G6 [cytoplasm] => 4 N-acetyl-alpha-D-glucosamine 1-phosphate [cytoplasm] + 14 D-mannose [endoplasmic reticulum] + YDR343C_misfolding [cytoplasm] | several | - | - | -
YDR343C_COPII_ERGL_sec_Sec13p_Sec31p_Sec16p_Sed4p_Sec5p_Sec17p_complex: YDR343C_M8_COPII_common_ERGLA_Sec12p_Sar1p_Sec23p_Sec24p_Erv29p COPII formation | YDR343C_M8_COP_coated [endoplasmic reticulum] => YDR343C_M8_COP_coated [cytoplasm] | several | - | - | -
YDR343C_COPII_ERGL_sec_Ypt1p_Uso1p_bug1p_Bet3p_Bet5p_Trs20p_Trs23p_Trs31p_Trs33p_complex: YDR343C_M8_COPII_common_ERGLA_Ypt1p_Uso1p_bug1p_Bet3p_Bet5p_Trs20p_Trs23p_Trs31p_Trs33p COPII fusion | H2O [cytoplasm] + GTP [cytoplasm] + YDR343C_M8_COP_coated [cytoplasm] => H+ [cytoplasm] + phosphate [cytoplasm] + GDP [cytoplasm] + YDR343C_M8 [Golgi] | several | - | - | -
YDR343C_LDSV_sec_Arf1p_Sec3p_Sec5p_Sec6p_Sec8p_Sec10p_Sec15p_Exo70p_Exo84p_Sec4p_Chc1p_Clc1p_complex: YDR343C M8 GNG G4 mature LDSV Arf1p Sec3p Sec5p Sec6p Sec8p Sec10p Sec15p Exo70p Exo84p Sec4p Chc1p Clc1p | H2O [cytoplasm] + GTP [cytoplasm] + YDR343C_M8_GNG_G4_mature [Golgi] => H+ [cytoplasm] + phosphate [cytoplasm] + GDP [cytoplasm] + YDR343C_folding [cell envelope] | several | - | - | -
r_1134_3_complex_formation | YDR343C_folding [cell envelope] => r_1134_3_complex [cytoplasm] | several | - | - | -
r_1139_3_complex_formation | YDR343C_folding [cell envelope] => r_1139_3_complex [cytoplasm] | several | - | - | -
r_1166_4_complex_formation | YDR343C_folding [cell envelope] => r_1166_4_complex [cytoplasm] | several | - | - | -
r_1910_3_fwd_complex_formation | YDR343C_folding [cell envelope] => r_1910_3_fwd_complex [cytoplasm] | several | - | - | -
r_1910_3_rvs_complex_formation | YDR343C_folding [cell envelope] => r_1910_3_rvs_complex [cytoplasm] | several | - | - | -
r_4395_3_fwd_complex_formation | YDR343C_folding [cell envelope] => r_4395_3_fwd_complex [cytoplasm] | several | - | - | -
r_4395_3_rvs_complex_formation | YDR343C_folding [cell envelope] => r_4395_3_rvs_complex [cytoplasm] | several | - | - | -
YDR345C_Post_translation_PSTA_sec_BIP_NEFS_complex | 14 H2O [cytoplasm] + 14 ATP [cytoplasm] + YDR345C_translocate_3 [cytoplasm] => 14 H+ [cytoplasm] + 14 phosphate [cytoplasm] + 14 ADP [cytoplasm] + YDR345C [endoplasmic reticulum] | several | - | - | -
YDR345C_ERADL_sec_Sbh1p_Sss1p_Ssh1p_Cdc48p_Ubx2p_Ufd1p_Npl4p_complex: YDR345C_M9_Survaliancecplx formation of misfoled protein_Yos9p_Hrd1p_Hrd3p | 8 Ubiquitin_for_Transfer [cytoplasm] + YDR345C_M9_misf_G5 [endoplasmic reticulum] => 8 Ubiquitin [cytoplasm] + YDR345C_M9_misf_G6 [cytoplasm] | several | - | - | -
YDR345C_ERAD7A_sec_Dsk2p_Rad23p_Png1p_Uba1p_complex: YDR345C M9 ERAD sec Dsk2p Rad23p Png1p Uba1p complex | YDR345C_M9_misf_G6 [cytoplasm] => 4 N-acetyl-alpha-D-glucosamine 1-phosphate [cytoplasm] + 14 D-mannose [endoplasmic reticulum] + YDR345C_misfolding [cytoplasm] | several | - | - | -
YDR345C_COPII_ERGL_sec_Sec13p_Sec31p_Sec16p_Sed4p_Sec5p_Sec17p_complex: YDR345C_M8_COPII_common_ERGLA_Sec12p_Sar1p_Sec23p_Sec24p_Erv29p COPII formation | YDR345C_M8_COP_coated [endoplasmic reticulum] => YDR345C_M8_COP_coated [cytoplasm] | several | - | - | -
YDR345C_COPII_ERGL_sec_Ypt1p_Uso1p_bug1p_Bet3p_Bet5p_Trs20p_Trs23p_Trs31p_Trs33p_complex: YDR345C_M8_COPII_common_ERGLA_Ypt1p_Uso1p_bug1p_Bet3p_Bet5p_Trs20p_Trs23p_Trs31p_Trs33p COPII fusion | H2O [cytoplasm] + GTP [cytoplasm] + YDR345C_M8_COP_coated [cytoplasm] => H+ [cytoplasm] + phosphate [cytoplasm] + GDP [cytoplasm] + YDR345C_M8 [Golgi] | several | - | - | -
YDR345C_LDSV_sec_Arf1p_Sec3p_Sec5p_Sec6p_Sec8p_Sec10p_Sec15p_Exo70p_Exo84p_Sec4p_Chc1p_Clc1p_complex: YDR345C M8 GNG G4 mature LDSV Arf1p Sec3p Sec5p Sec6p Sec8p Sec10p Sec15p Exo70p Exo84p Sec4p Chc1p Clc1p | H2O [cytoplasm] + GTP [cytoplasm] + YDR345C_M8_GNG_G4_mature [Golgi] => H+ [cytoplasm] + phosphate [cytoplasm] + GDP [cytoplasm] + YDR345C_folding [cell envelope] | several | - | - | -
r_1134_4_complex_formation | YDR345C_folding [cell envelope] => r_1134_4_complex [cytoplasm] | several | - | - | -
r_1139_4_complex_formation | YDR345C_folding [cell envelope] => r_1139_4_complex [cytoplasm] | several | - | - | -
r_1166_5_complex_formation | YDR345C_folding [cell envelope] => r_1166_5_complex [cytoplasm] | several | - | - | -
r_1910_4_fwd_complex_formation | YDR345C_folding [cell envelope] => r_1910_4_fwd_complex [cytoplasm] | several | - | - | -
r_1910_4_rvs_complex_formation | YDR345C_folding [cell envelope] => r_1910_4_rvs_complex [cytoplasm] | several | - | - | -
r_4395_4_fwd_complex_formation | YDR345C_folding [cell envelope] => r_4395_4_fwd_complex [cytoplasm] | several | - | - | -
r_4395_4_rvs_complex_formation | YDR345C_folding [cell envelope] => r_4395_4_rvs_complex [cytoplasm] | several | - | - | -
YDR352W_co_translation_TC_sec_SPC_complex: YDR352W Signal peptidase | H2O [cytoplasm] + YDR352W_translocate_3 [cytoplasm] => YDR352W [endoplasmic reticulum] + YDR352W_sp [endoplasmic reticulum] | several | - | - | -
YDR352W_export_sp_to_c: YDR352W_export sp to cytosol | YDR352W_sp [endoplasmic reticulum] => YDR352W_sp [cytoplasm] | several | - | - | -
YDR352W_ERADL_sec_Sbh1p_Sss1p_Ssh1p_Cdc48p_Ubx2p_Ufd1p_Npl4p_complex: YDR352W_Survaliancecplx formation of misfoled protein_Yos9p_Hrd1p_Hrd3p | 8 Ubiquitin_for_Transfer [cytoplasm] + YDR352W_misf_G5 [endoplasmic reticulum] => 8 Ubiquitin [cytoplasm] + YDR352W_misf_G6 [cytoplasm] | several | - | - | -
YDR352W_COPII_ERGL_sec_Sec13p_Sec31p_Sec16p_Sed4p_Sec5p_Sec17p_complex: YDR352W_COPII_common_ERGLA_Sec12p_Sar1p_Sec23p_Sec24p_Erv29p COPII formation | YDR352W_COP_coated [endoplasmic reticulum] => YDR352W_COP_coated [cytoplasm] | several | - | - | -
YDR352W_COPII_ERGL_sec_Ypt1p_Uso1p_bug1p_Bet3p_Bet5p_Trs20p_Trs23p_Trs31p_Trs33p_complex: YDR352W_COPII_common_ERGLA_Ypt1p_Uso1p_bug1p_Bet3p_Bet5p_Trs20p_Trs23p_Trs31p_Trs33p COPII fusion | H2O [cytoplasm] + GTP [cytoplasm] + YDR352W_COP_coated [cytoplasm] => H+ [cytoplasm] + phosphate [cytoplasm] + GDP [cytoplasm] + YDR352W [Golgi] | several | - | - | -
YDR352W_ALPtransport_sec_Apl6p_Aps3p_Apm3p_Apl5p_Vam3p_Clc1p_Chc1p_Arf1p_Swa2p_Vps1p_complex: YDR352W_mature_Direct vacuol transit pathway_Apl6p_Aps3p_Apm3p_Apl5p_Vam3p_Clc1p_Chc1p_Arf1p_Swa2p_Vps1p | 4 H2O [cytoplasm] + 4 GTP [cytoplasm] + YDR352W_mature [Golgi] => 4 H+ [cytoplasm] + 4 phosphate [cytoplasm] + 4 GDP [cytoplasm] + YDR352W_folding [vacuolar membrane] | several | - | - | -
r_4161_2_fwd_complex_formation | YDR352W_folding [vacuolar membrane] => r_4161_2_fwd_complex [cytoplasm] | several | - | - | -
r_4161_2_rvs_complex_formation | YDR352W_folding [vacuolar membrane] => r_4161_2_rvs_complex [cytoplasm] | several | - | - | -
r_4162_2_fwd_complex_formation | YDR352W_folding [vacuolar membrane] => r_4162_2_fwd_complex [cytoplasm] | several | - | - | -
r_4162_2_rvs_complex_formation | YDR352W_folding [vacuolar membrane] => r_4162_2_rvs_complex [cytoplasm] | several | - | - | -
r_4163_2_fwd_complex_formation | YDR352W_folding [vacuolar membrane] => r_4163_2_fwd_complex [cytoplasm] | several | - | - | -
r_4163_2_rvs_complex_formation | YDR352W_folding [vacuolar membrane] => r_4163_2_rvs_complex [cytoplasm] | several | - | - | -
YDR353W_Post_translation_PSTA_sec_BIP_NEFS_complex | 8 H2O [cytoplasm] + 8 ATP [cytoplasm] + YDR353W_translocate_3 [cytoplasm] => 8 H+ [cytoplasm] + 8 phosphate [cytoplasm] + 8 ADP [cytoplasm] + YDR353W [endoplasmic reticulum] | several | - | - | -
YDR353W_ERADL_sec_Sbh1p_Sss1p_Ssh1p_Cdc48p_Ubx2p_Ufd1p_Npl4p_complex: YDR353W_DSB_Survaliancecplx formation of misfoled protein_Yos9p_Hrd1p_Hrd3p | 8 Ubiquitin_for_Transfer [cytoplasm] + YDR353W_DSB_misf_G5 [endoplasmic reticulum] => 8 Ubiquitin [cytoplasm] + YDR353W_DSB_misf_G6 [cytoplasm] | several | - | - | -
YDR353W_COPII_ERGL_sec_Sec13p_Sec31p_Sec16p_Sed4p_Sec5p_Sec17p_complex: YDR353W_DSB_COPII_common_ERGLA_Sec12p_Sar1p_Sec23p_Sec24p_Erv29p COPII formation | YDR353W_DSB_COP_coated [endoplasmic reticulum] => YDR353W_DSB_COP_coated [cytoplasm] | several | - | - | -
YDR353W_COPII_ERGL_sec_Ypt1p_Uso1p_bug1p_Bet3p_Bet5p_Trs20p_Trs23p_Trs31p_Trs33p_complex: YDR353W_DSB_COPII_common_ERGLA_Ypt1p_Uso1p_bug1p_Bet3p_Bet5p_Trs20p_Trs23p_Trs31p_Trs33p COPII fusion | H2O [cytoplasm] + GTP [cytoplasm] + YDR353W_DSB_COP_coated [cytoplasm] => H+ [cytoplasm] + phosphate [cytoplasm] + GDP [cytoplasm] + YDR353W_DSB [Golgi] | several | - | - | -